Pathway: Starch and sucrose metabolism - Lysinibacillus sp. 2017
KEGG pathway lyz00500
Organism: Lysinibacillus sp. 2017 (Prokaryotes > Bacteria > Bacilli > Lysinibacillus)
Derived from the reference map by orthology, which does not show that the pathway is active here.
Class: Metabolism > Carbohydrate metabolism

## Reactions
- D-Glucose 1-phosphate <=> D-Glucose 6-phosphate (R08639, EC 5.4.2.2). Catalysed by phosphoglucomutase: DCE79_02965.
- D-Glucose 6-phosphate <=> D-Fructose 6-phosphate (R00771, EC 5.3.1.9). Catalysed by glucose-6-phosphate isomerase: DCE79_04890.
- Starch <=> Dextrin + Maltose (R02112, EC 3.2.1.133). Catalysed by cyclomaltodextrinase / maltogenic alpha-amylase / neopullulanase: DCE79_03110.
- Cyclomaltodextrin => Maltodextrin. Cyclomaltodextrin + H2O <=> Maltodextrin (R03122, EC 3.2.1.54). Catalysed by cyclomaltodextrinase / maltogenic alpha-amylase / neopullulanase: DCE79_03110.
- Maltodextrin => Maltose. Maltodextrin + H2O <=> Maltose (R11262, EC 3.2.1.133). Catalysed by cyclomaltodextrinase / maltogenic alpha-amylase / neopullulanase: DCE79_03110.
- D-Fructose => D-Fructose 6-phosphate. ATP + D-Fructose <=> ADP + D-Fructose 6-phosphate (R00760, EC 2.7.1.4). Catalysed by fructokinase: DCE79_01245, DCE79_00585.
